One subsystem of blankName (saracardoso/Metabolic_Models), a genome-scale metabolic model of Homo sapiens: 12 reactions and 9 genes.

1. MAR07128, EC 2.7.7.4
   ATP + H+ + selenate => adenylylselenate + PPi  (cytosol)
   Genes: PAPSS1 or PAPSS2 Closed in the default model.

2. MAR07129, EC 2.7.1.25
   adenylylselenate + ATP => 3-phosphoadenylylselenate + ADP + H+  (cytosol)
   Genes: PAPSS1 or PAPSS2 Closed in the default model.

3. MAR07130
   3-phosphoadenylylselenate + NADPH => H+ + NADP+ + PAP + selenite  (cytosol) Closed in the default model.

4. MAR07131, EC 1.8.1.9
   4 H+ + 3 NADPH + selenite => 3 H2O + 3 NADP+ + selenide  (cytosol)
   Genes: TXNRD2 or TXNRD3 or TXNRD1 Closed in the default model.

5. MAR07133, EC 4.4.1.16
   alanine + H+ + pyridoxal-phosphate + selenide => pyridoxine-phosphate + selenocysteine  (cytosol)
   Genes: SCLY Closed in the default model.

6. MAR07137, EC 4.4.1.1
   H2O + selenomethionine <=> 2-oxobutyrate + H+ + methaneselenol + NH3  (cytosol)
   Genes: CTH

7. MAR07140, EC 2.1.1.9
   H+ + SAH + se-methyl-L-selenocysteine => SAM + selenocysteine  (cytosol) Closed in the default model.

8. MAR07141, EC 4.4.1.16
   H2O + se-methyl-L-selenocysteine => H+ + methaneselenol + NH3 + pyruvate  (cytosol)
   Genes: SCLY Closed in the default model.

9. MAR07647, EC 1.4.3.3
   D-alanine + H2O + O2 => H+ + H2O2 + NH3 + pyruvate  (peroxisome)
   Genes: DAO Closed in the default model.

10. MAR08689, EC 1.4.3.3
   D-arginine + H2O + O2 => 5-guanidino-2-oxopentanoate + H+ + H2O2 + NH3  (peroxisome)
   Genes: DAO

11. MAR08690, EC 1.4.3.3
   D-ornithine + H2O + O2 => 5-amino-2-oxopentanoic acid + H+ + H2O2 + NH3  (peroxisome)
   Genes: DAO

12. MAR13083
   H+ + hypotaurine + NADH + O2 => H2O + NAD+ + taurine  (cytosol)
   Genes: FMO1
   Evidence: PMID 32156684 Closed in the default model.

Subsystem: Metabolism of other amino acids